Pathway: Amino sugar and nucleotide sugar metabolism - Variovorax sp. 38R
KEGG pathway vav00520
Organism: Variovorax sp. 38R (Prokaryotes > Bacteria > Betaproteobacteria > Variovorax)
Genes are placed on KEGG's reference pathway by orthology. The organism may not use every step.
Only part of this genome's gene assignments is listed here.
Class: Metabolism > Glycan biosynthesis and metabolism

## UDP-MurNAc biosynthesis, Fru-6P => UDP-MurNAc (module M00995, complete in this genome)
1) D-Fructose 6-phosphate => D-Glucosamine 6-phosphate. L-Glutamine + D-Fructose 6-phosphate <=> L-Glutamate + D-Glucosamine 6-phosphate (R00768, EC 2.6.1.16). Catalysed by glutamine---fructose-6-phosphate transaminase (isomerizing): glmS (IG196_03430).
2) D-Glucosamine 6-phosphate <=> alpha-D-Glucosamine 1-phosphate. alpha-D-Glucosamine 1-phosphate <=> D-Glucosamine 6-phosphate (R02060, EC 5.4.2.10). Catalysed by phosphoglucosamine mutase: glmM (IG196_13825).
3) alpha-D-Glucosamine 1-phosphate => N-Acetyl-alpha-D-glucosamine 1-phosphate. Acetyl-CoA + alpha-D-Glucosamine 1-phosphate <=> CoA + N-Acetyl-alpha-D-glucosamine 1-phosphate (R05332, EC 2.3.1.157). Catalysed by bifunctional UDP-N-acetylglucosamine pyrophosphorylase / glucosamine-1-phosphate N-acetyltransferase: glmU (IG196_03350).
4) N-Acetyl-alpha-D-glucosamine 1-phosphate => UDP-N-acetyl-alpha-D-glucosamine. UTP + N-Acetyl-alpha-D-glucosamine 1-phosphate <=> Diphosphate + UDP-N-acetyl-alpha-D-glucosamine (R00416, EC 2.7.7.23). Catalysed by bifunctional UDP-N-acetylglucosamine pyrophosphorylase / glucosamine-1-phosphate N-acetyltransferase: glmU.
5) UDP-N-acetyl-alpha-D-glucosamine => UDP-N-acetyl-3-(1-carboxyvinyl)-D-glucosamine. Reaction R00660.
6) UDP-N-acetyl-3-(1-carboxyvinyl)-D-glucosamine => UDP-N-acetylmuramate. UDP-N-acetylmuramate + NAD+ <=> UDP-N-acetyl-3-(1-carboxyvinyl)-D-glucosamine + NADH + H+ (R03191, EC 1.3.1.98). Catalysed by UDP-N-acetylmuramate dehydrogenase: murB (IG196_21905). Alternatively: UDP-N-acetylmuramate + NADP+ <=> UDP-N-acetyl-3-(1-carboxyvinyl)-D-glucosamine + NADPH + H+ (R03192, EC 1.3.1.98). Catalysed by UDP-N-acetylmuramate dehydrogenase: murB.

## Further reactions
- N-Acetylmuramic acid 6-phosphate => N-Acetylmuramate. N-Acetylmuramic acid 6-phosphate + H2O <=> N-Acetylmuramate + Orthophosphate (R11785, EC 3.1.3.105). Catalysed by N-acetyl-D-muramate 6-phosphate phosphatase: gph (IG196_07940).
- D-Glucose 1-phosphate <=> UDP-glucose. UTP + D-Glucose 1-phosphate <=> Diphosphate + UDP-glucose (R00289, EC 2.7.7.9). Catalysed by UTP--glucose-1-phosphate uridylyltransferase: galU (IG196_05460).
- UDP-glucose <=> UDP-alpha-D-galactose (R00291, EC 5.1.3.2). Catalysed by UDP-glucose 4-epimerase: IG196_20170.
- Chitobiose => N-Acetyl-D-glucosamine. Chitobiose + H2O <=> 2 N-Acetyl-D-glucosamine (R00022, EC 3.2.1.52). Catalysed by beta-N-acetylhexosaminidase: nagZ (IG196_06210), IG196_30840.
- alpha-D-Glucose 6-phosphate <=> beta-D-Fructose 6-phosphate (R02740, EC 5.3.1.9). Catalysed by glucose-6-phosphate isomerase: pgi (IG196_03905).
- alpha-D-Glucose 6-phosphate <=> D-Fructose 6-phosphate (R13199, EC 5.3.1.9). Catalysed by glucose-6-phosphate isomerase: pgi.
- D-Glucose 1-phosphate <=> ADP-glucose. ATP + D-Glucose 1-phosphate <=> Diphosphate + ADP-glucose (R00948, EC 2.7.7.27). Catalysed by glucose-1-phosphate adenylyltransferase: glgC (IG196_01110).
- D-Glucose 1-phosphate <=> CDP-glucose. CTP + D-Glucose 1-phosphate <=> Diphosphate + CDP-glucose (R00956, EC 2.7.7.33). Catalysed by glucose-1-phosphate cytidylyltransferase: rfbF (IG196_02215).
- D-Glucose 1-phosphate => dTDP-glucose. dTTP + D-Glucose 1-phosphate <=> Diphosphate + dTDP-glucose (R02328, EC 2.7.7.24). Catalysed by glucose-1-phosphate thymidylyltransferase: rfbA (IG196_02185).
- D-Fructose => D-Fructose 6-phosphate. ATP + D-Fructose <=> ADP + D-Fructose 6-phosphate (R00760, EC 2.7.1.4). Catalysed by fructokinase: IG196_03965.

## Modules complete in this genome
- UDP-Glc biosynthesis, Glc => UDP-Glc (M00549)
- UDP-GlcNAc biosynthesis, prokaryotes, Fru-6P => UDP-GlcNAc (M00909)
- UDP-MurNAc biosynthesis, Fru-6P => UDP-MurNAc (M00995)
- UDP-MurNAc biosynthesis, anhMurNAc => UDP-MurNAc (M00996)
